Cell wall biosynthesis in Klebsiella pneumoniae subsp pneumoniae ST258 490
Subsystem of AGORA2 Klebsiella pneumoniae subsp pneumoniae ST258 490, a genome-scale metabolic model of Klebsiella pneumoniae subsp pneumoniae ST258 490, version 2.01. It holds 42 reactions and 43 genes.
Reactions are grouped by the subsystem they have in other AGORA2 strains.

reaction | equation | compartment | EC | gene rule | PMID
CDPEAS: R07384 | CMP + 2 H+ + Plasmenylethanolamine <=> 1-Alkenyl-2-acylglycerol + CDP-ethanolamine(1-) | cytoplasm | - | WP_002888562.1 or B333_RS0109760 | -
ETHAAL: Ethanolamine ammonia-lyase | Ethanolamine => Acetaldehyde + Ammonium | cytoplasm | 4.3.1.7 | B333_RS0125480 or B333_RS0116605 or B333_RS0116600 or B333_RS0125485 or B333_RS0103155 or WP_004150804.1 | -
ETHAP: Ethanolamine phosphorylase | Ethanolamine + phosphate => (2-Aminoethyl)phosphonate + Hydrogen peroxide | cytoplasm | 4.99.1.- | B333_RS0106090 or B333_RS0110445 or B333_RS0117695 | -
G1PACT: glucosamine-1-phosphate N-acetyltransferase | Acetyl-CoA + D-Glucosamine 1-phosphate => N-Acetyl-D-glucosamine 1-phosphate + CoA + H+ | cytoplasm | 2.3.1.157 | 1212766.3.1142_5_4.peg | -
GLNSP1: glutamine synthetase (uaaAgld) | ATP + Ammonium + Undecaprenyl-diphospho-N-acetylmuramoyl-(N-acetylglucosamine)-L-alanyl-D-glutamyl-L-lysyl-D-alanyl-D-alanine => ADP + H+ + phosphate + Undecaprenyl-diphospho-N-acetylmuramoyl-(N-acetylglucosamine)-L-alanyl-D-glutaminyl-L-lysyl-D-alanyl-D-alanine | cytoplasm | 6.3.1.2 | B333_RS0120875 | -
HDG3PACT: Hexadecanoyl(palmitoyl)-glycerol-3-phosphate O-acyltransferase | Glycerol 3-phosphate + fa6coa,Iso-C16:0 CoA Isohexadecanoyl-CoA <=> 1-hexadecanoyl-sn-glycerol 3-phosphate + CoA | cytoplasm | - | B333_RS0107395 or WP_002916866.1 or (B333_RS0102940 and B333_RS0101870) | -
PGAMT: phosphoglucosamine mutase | D-Glucosamine 1-phosphate <=> D-Glucosamine 6-phosphate | cytoplasm | 5.4.2.10 | 1212766.3.1108_3.peg | -
SGAT: Stearoyl-glycerol-3-phosphate O-acyltransferase | Glycerol 3-phosphate + Stearoyl-CoA (n-C18:0CoA) => 1-octadecanoyl-sn-glycerol 3-phosphate + CoA | cytoplasm | - | B333_RS0107395 or WP_002916866.1 or (B333_RS0101870 and B333_RS0102940) | -
TDG3PACT: Tetradecanoyl-CoA(myristoyl)-glycerol-3-phosphate O-acyltransferase | Glycerol 3-phosphate + Tetradecanoyl-CoA (n-C14:0CoA) <=> 1-tetradecanoyl-sn-glycerol 3-phosphate + CoA | cytoplasm | - | B333_RS0107395 or WP_002916866.1 or (B333_RS0101870 and B333_RS0102940) | -
TDPAGTA: dTDP-4-amino-4,6-dideoxy-D-glucose transaminase | dTDP-4-dehydro-6-deoxy-alpha-D-glucose(2-) + L-glutamate => 2-Oxoglutarate + dTDP-4-amino-4,6-dideoxy-D-galactose | cytoplasm | 2.6.1.59 | B333_RS0112150 | -
TDPADGAT: dTDP-4-amino-4,6-dideoxy-D-glucose acetyltransferase | Acetyl-CoA + dTDP-4-amino-4,6-dideoxy-D-galactose => CoA + dTDP-4-acetamido-4,6-dideoxy-D-galactose + H+ | cytoplasm | 2.3.1.210 | B333_RS0112145 | -
TDPDRE: DTDP-4-Dehydrorhamnose 3, 5-Epimerase | dTDP-4-dehydro-6-deoxy-alpha-D-glucose(2-) => dTDP-4-dehydro-6-deoxy-L-mannose(2-) | cytoplasm | 5.1.3.13 | B333_RS0100150 or WP_004152484.1 | -
TECA5S140: myristoyl-lipoteichoic acid synthesis (n=24), linked, N-acetylglucosamine substituted | Myristoyllipoteichoic acid (n=24), linked, unsubstituted + 24 UDP-N-acetyl-alpha-D-glucosamine(2-) <=> 24 H+ + Myristoyllipoteichoic acid (n=24), linked, N-acetyl-D-glucosamine + 24 UDP | cytoplasm | 2.7.8.- | B333_RS0108010 or B333_RS0112115 | -
TECA5S160: palmitoyl-lipoteichoic acid synthesis (n=24), linked, N-acetylglucosamine substituted | Palmitoyllipoteichoic acid (n=24), linked, unsubstituted + 24 UDP-N-acetyl-alpha-D-glucosamine(2-) <=> 24 H+ + Palmitoyllipoteichoic acid (n=24), linked, N-acetyl-D-glucosamine + 24 UDP | cytoplasm | 2.7.8.- | B333_RS0108010 or B333_RS0112115 | -
TECA5S180: stearoyl-lipoteichoic acid synthesis (n=24), linked, N-acetylglucosamine substituted | Stearoyllipoteichoic acid (n=24), linked, unsubstituted + 24 UDP-N-acetyl-alpha-D-glucosamine(2-) <=> 24 H+ + Stearoyllipoteichoic acid (n=24), linked, N-acetyl-D-glucosamine + 24 UDP | cytoplasm | 2.7.8.- | B333_RS0112115 or B333_RS0108010 | -
TECA5SAI15: anteisopentadecanoyl-lipoteichoic acid synthesis (n=24), linked, N-acetylglucosamine substituted | Anteisopentadecanoyllipoteichoic acid (n=24), linked, unsubstituted + 24 UDP-N-acetyl-alpha-D-glucosamine(2-) <=> Anteisopentadecanoyllipoteichoic acid (n=24), linked, N-acetyl-D-glucosamine + 24 H+ + 24 UDP | cytoplasm | 2.7.8.- | B333_RS0112115 or B333_RS0108010 | -
TECA5SAI17: anteisoheptadecanoyl-lipoteichoic acid synthesis (n=24), linked, N-acetylglucosamine substituted | Anteisoheptadecanoyllipoteichoic acid (n=24), linked, unsubstituted + 24 UDP-N-acetyl-alpha-D-glucosamine(2-) <=> Anteisoheptadecanoyllipoteichoic acid (n=24), linked, N-acetyl-D-glucosamine + 24 H+ + 24 UDP | cytoplasm | 2.7.8.- | B333_RS0108010 or B333_RS0112115 | -
TECA5SI14: isotetradecanoyl-lipoteichoic acid synthesis (n=24), linked, N-acetylglucosamine substituted | Isotetradecanoyllipoteichoic acid (n=24), linked, unsubstituted + 24 UDP-N-acetyl-alpha-D-glucosamine(2-) <=> 24 H+ + Isotetradecanoyllipoteichoic acid (n=24), linked, N-acetyl-D-glucosamine + 24 UDP | cytoplasm | 2.7.8.- | B333_RS0108010 or B333_RS0112115 | -
TECA5SI15: isopentadecanoyl-lipoteichoic acid synthesis (n=24), linked, N-acetylglucosamine substituted | Isopentadecanoyllipoteichoic acid (n=24), linked, unsubstituted + 24 UDP-N-acetyl-alpha-D-glucosamine(2-) <=> 24 H+ + Isopentadecanoyllipoteichoic acid (n=24), linked, N-acetyl-D-glucosamine + 24 UDP | cytoplasm | 2.7.8.- | B333_RS0108010 or B333_RS0112115 | -
TECA5SI16: isohexadecanoyl-lipoteichoic acid synthesis (n=24), linked, N-acetylglucosamine substituted | Isohexadecanoyllipoteichoic acid (n=24), linked, unsubstituted + 24 UDP-N-acetyl-alpha-D-glucosamine(2-) <=> 24 H+ + Isohexadecanoyllipoteichoic acid (n=24), linked, N-acetyl-D-glucosamine + 24 UDP | cytoplasm | 2.7.8.- | B333_RS0108010 or B333_RS0112115 | -
TECA5SI17: isoheptadecanoyl-lipoteichoic acid synthesis (n=24), linked, N-acetylglucosamine substituted | Isoheptadecanoyllipoteichoic acid (n=24), linked, unsubstituted + 24 UDP-N-acetyl-alpha-D-glucosamine(2-) <=> 24 H+ + Isoheptadecanoyllipoteichoic acid (n=24), linked, N-acetyl-D-glucosamine + 24 UDP | cytoplasm | 2.7.8.- | B333_RS0112115 or B333_RS0108010 | -
TECAAE: Teichoic acid D-alanine substituted export | Peptidoglycan polymer (n-1 subunits) + Prenol-45n teichoic acid-alanine substituted <=> glycerol teichoic acid (n=45), linked, D-ala substituted + Undecaprenyl phosphate | cytoplasm | - | unknown gene and B333_RS0100110 | -
ACGAMT: UDP-N-acetylglucosamine:undecaprenylphosphate N-acetylglucosamine -1-phosphate transferase | UDP-N-acetyl-alpha-D-glucosamine(2-) + Undecaprenyl phosphate => UMP + Undecaprenyl diphospho N-acetyl-glucosamine | cytoplasm | 2.7.8.33 | B333_RS0108010 or B333_RS0112115 | -
PAPPT2: phospho-N-acetylmuramoyl-pentapeptide-transferase (gamma-glutamate) | UDP-N-acetylmuramoyl-L-alanyl-gamma-D-glutamyl-L-lysyl-D-alanyl-D-alanine + Undecaprenyl phosphate => Undecaprenyl-diphospho-N-acetylmuramoyl-L-alanyl-gamma-D-glutamyl-L-lysyl-D-alanyl-D-alanine + UMP | cytoplasm | 2.7.8.13 | WP_002888562.1 or B333_RS0109760 | -
UAGPT2: UDP-N-acetylglucosamine-N-acetylmuramyl-(pentapeptide)pyrophosphoryl-undecaprenol N-acetylglucosamine transferase | Undecaprenyl-diphospho-N-acetylmuramoyl-L-alanyl-gamma-D-glutamyl-L-lysyl-D-alanyl-D-alanine + UDP-N-acetyl-alpha-D-glucosamine(2-) => H+ + Undecaprenyl-diphospho-N-acetylmuramoyl-(N-acetylglucosamine)-L-alanyl-gamma-D-glutamyl-L-lysyl-D-alanyl-D-alanine + UDP | cytoplasm | 2.4.1.227 | B333_RS0109775 or WP_002888566.1 | -
GLNSP2: glutamine synthetase (uaaGgla) | ATP + Ammonium + Undecaprenyl-diphospho-N-acetylmuramoyl-(N-acetylglucosamine)-L-alanyl-gamma-D-glutamyl-L-lysyl-D-alanyl-D-alanine => ADP + H+ + phosphate + Undecaprenyl-diphospho-N-acetylmuramoyl-(N-acetylglucosamine)-L-alanyl-D-isoglutaminyl-L-lysyl-D-alanyl-D-alanine | cytoplasm | 6.3.1.2 | B333_RS0120875 | -
PAPPT3: phospho-N-acetylmuramoyl-pentapeptide-transferase (meso-2,6-diaminopimelate) | Undecaprenyl phosphate + UDP-N-acetylmuramoyl-L-alanyl-D-glutamyl-meso-2,6-diaminopimeloyl-D-alanyl-D-alanine => Undecaprenyl-diphospho-N-acetylmuramoyl-L-alanyl-D-glutamyl-meso-2,6-diaminopimeloyl-D-alanyl-D-alanine + UMP | cytoplasm | 2.7.8.13 | B333_RS0109760 or WP_002888562.1 | -
UAGPT3: UDP-N-acetylglucosamine-N-acetylmuramyl-(pentapeptide)pyrophosphoryl-undecaprenol N-acetylglucosamine transferase | UDP-N-acetyl-alpha-D-glucosamine(2-) + Undecaprenyl-diphospho-N-acetylmuramoyl-L-alanyl-D-glutamyl-meso-2,6-diaminopimeloyl-D-alanyl-D-alanine => H+ + Undecaprenyl-diphospho-N-acetylmuramoyl-(N-acetylglucosamine)-L-ala-D-glu-meso-2,6-diaminopimeloyl-D-ala-D-ala + UDP | cytoplasm | 2.4.1.227 | B333_RS0109775 or WP_002888566.1 | -
GLNSP3: glutamine synthetase (uaagmda) | ATP + Ammonium + Undecaprenyl-diphospho-N-acetylmuramoyl-(N-acetylglucosamine)-L-ala-D-glu-meso-2,6-diaminopimeloyl-D-ala-D-ala => ADP + H+ + phosphate + Undecaprenyl-diphospho-N-acetylmuramoyl-(N-acetylglucosamine)-L-alanyl-D-glutaminyl-meso-2,6-diaminopimeloyl-D-alanyl-D-alanine | cytoplasm | 6.3.1.2 | B333_RS0120875 | -
PEPGLY: Peptidoglycan subunit synthesis | Peptidoglycan polymer (n-1 subunits) + H+ + Undecaprenyl-diphospho-N-acetylmuramoyl-(N-acetylglucosamine)-L-ala-D-glu-meso-2,6-diaminopimeloyl-D-ala-D-ala => Peptidoglycan polymer (n subunits) + CO2 + Undecaprenyl diphosphate | cytoplasm | - | B333_RS0106155 or B333_RS0110955 | -
UDCPDP: undecaprenyl-diphosphatase | H2O + Undecaprenyl diphosphate => H+ + phosphate + Undecaprenyl phosphate | cytoplasm | 3.6.1.27 | B333_RS0101880 or WP_004141974.1 or WP_004144532.1 | -
TECAGE: Teichoic acid glucose substituted export | Peptidoglycan polymer (n-1 subunits) + Prenol-45n teichoic acid-glucose substituted <=> glycerol teichoic acid (n=45), linked, glucose substituted + Undecaprenyl phosphate | cytoplasm | - | unknown gene and B333_RS0100110 | -
TECAUE: Teichoic acid unsubstituted export | Peptidoglycan polymer (n-1 subunits) + Prenol-45n teichoic acid <=> glycerol teichoic acid (n=45), linked, unsubstituted + Undecaprenyl phosphate | cytoplasm | - | B333_RS0100110 and unknown gene | -
UAPGR: UDP-N-acetylenolpyruvoylglucosamine reductase | H+ + NADPH + UDP-N-acetyl-3-O-(1-carboxyvinyl)-D-glucosamine => NADP+ + UDP-N-acetylmuramate | cytoplasm | 1.1.1.158 | B333_RS0126605 or WP_002883510.1 | -
UAMAS: UDP-N-acetylmuramoyl-L-alanine synthetase | L-alanine + ATP + UDP-N-acetylmuramate => ADP + H+ + phosphate + UDP-N-acetylmuramoyl-L-alanine | cytoplasm | 6.3.2.8 | B333_RS0109780 or WP_002895648.1 or WP_002903703.1 | -
UAMAGS: UDP-N-acetylmuramoyl-L-alanyl-D-glutamate synthetase | ATP + D-Glutamate + UDP-N-acetylmuramoyl-L-alanine => ADP + H+ + phosphate + UDP-N-acetylmuramoyl-L-alanyl-D-glutamate | cytoplasm | 6.3.2.9 | B333_RS0109765 | -
AMAGLL: UDP-N-acetylmuramoyl-L-alanyl-D-glutamate:L-lysine ligase | ATP + L-lysine + UDP-N-acetylmuramoyl-L-alanyl-D-glutamate <=> ADP + H+ + phosphate + UDP-N-acetylmuramoyl-L-alanyl-alpha-D-glutamyl-L-lysine | cytoplasm | - | B333_RS0110085 or WP_002916490.1 | -
UAAGDS: UDP-N-acetylmuramoyl-L-alanyl-D-glutamyl-meso-2,6-diaminopimelate synthetase | meso-2,6-Diaminoheptanedioate + ATP + UDP-N-acetylmuramoyl-L-alanyl-D-glutamate => ADP + H+ + phosphate + UDP-N-acetylmuramoyl-L-alanyl-D-gamma-glutamyl-meso-2,6-diaminopimelate | cytoplasm | 6.3.2.13 | B333_RS0109750 | -
UGMDDS: UDP-N-acetylmuramoyl-L-alanyl-D-glutamyl-meso-2,6-diaminopimeloyl-D-alanyl-D-alanine synthetase | D-Alanyl-D-alanine + ATP + UDP-N-acetylmuramoyl-L-alanyl-D-gamma-glutamyl-meso-2,6-diaminopimelate => ADP + H+ + phosphate + UDP-N-acetylmuramoyl-L-alanyl-D-glutamyl-meso-2,6-diaminopimeloyl-D-alanyl-D-alanine | cytoplasm | 6.3.2.15 | - | -
UAPGRx: UDP-N-acetylmuramate:NADP+ oxidoreductase | H+ + NADH + UDP-N-acetyl-3-O-(1-carboxyvinyl)-D-glucosamine => NAD+ + UDP-N-acetylmuramate | cytoplasm | - | WP_002883510.1 | -
UDCPDPS: Undecaprenyl diphosphate synthase | Farnesyl diphosphate + 8 Isopentenyl diphosphate => 8 Diphosphate + Undecaprenyl diphosphate | cytoplasm | 2.5.1.31 | B333_RS0110840 | -
URFGTT | 2-Octaprenyl-6-methoxy-1,4-benzoquinone + S-Adenosyl-L-methionine => 2-Octaprenyl-3-methyl-6-methoxy-1,4-benzoquinone + S-Adenosyl-L-homocysteine + H+ | cytoplasm | 2.1.1.- | 1212766.3.2496_13.peg | -

Genes: B333_RS0108010, B333_RS0112115, B333_RS0110085, WP_002916490.1, WP_002888562.1, B333_RS0109760, B333_RS0125480, B333_RS0116605, B333_RS0116600, B333_RS0125485, B333_RS0103155, WP_004150804.1, B333_RS0106090, B333_RS0110445, B333_RS0117695, 1212766.3.1142_5_4.peg, B333_RS0120875, B333_RS0107395, WP_002916866.1, B333_RS0102940, B333_RS0101870, B333_RS0106155, B333_RS0110955, 1212766.3.1108_3.peg, B333_RS0112145, B333_RS0112150, B333_RS0100150, WP_004152484.1, B333_RS0100110, B333_RS0109750, B333_RS0109775, WP_002888566.1, B333_RS0109765, B333_RS0109780, WP_002895648.1, WP_002903703.1, B333_RS0126605, WP_002883510.1, B333_RS0101880, WP_004141974.1, WP_004144532.1, B333_RS0110840, 1212766.3.2496_13.peg